A KEGG organism pathway
Organism: Taeniopygia guttata (zebra finch) (Eukaryotes > Animals > Birds > Passeriformes) (part 6 of 12)
Derived from the reference map by orthology, which does not show that the pathway is active here.

Reaction sequence 97
(1) Octanoyl-[acp] <=> [Lipoyl-carrier protein E2]-N6-octanoyl-L-lysine. Octanoyl-[acp] + Lipoyl-carrier protein E2 <=> [Lipoyl-carrier protein E2]-N6-octanoyl-L-lysine + Acyl-carrier protein (R12427, EC 2.3.1.181). Catalysed by lipoyltransferase 1: LIPT1.
(2) [Lipoyl-carrier protein E2]-N6-octanoyl-L-lysine <=> Enzyme N6-(dihydrolipoyl)lysine. [Lipoyl-carrier protein E2]-N6-octanoyl-L-lysine + [Fe-S] cluster scaffold protein carrying a [4Fe-4S]2+ cluster + 2 S-Adenosyl-L-methionine + 2 Reduced [2Fe-2S] ferredoxin + 8 H+ <=> Enzyme N6-(dihydrolipoyl)lysine + [Fe-S] cluster scaffold protein + 2 Hydrogen sulfide + 4 Fe2+ + 2 L-Methionine + 2 5'-Deoxyadenosine + 2 Oxidized [2Fe-2S] ferredoxin (R12423, EC 2.8.1.8). Catalysed by lipoyl synthase: LIAS.
(3) From the substrate of step 1: Octanoyl-[acp] <=> [Glycine cleavage system H]-N6-octanoyl-L-lysine. Reaction R12428 (LIPT2), as in step 1 of reaction sequence 73.
(4) [Glycine cleavage system H]-N6-octanoyl-L-lysine <=> Dihydrolipoylprotein. Reaction R12424 (LIAS), as in step 2 of reaction sequence 73.

Reaction sequence 98 (genes listed for only part of it)
(1) Betaine <=> N,N-Dimethylglycine. Reaction R13016. No gene is listed for this step.
(2) N,N-Dimethylglycine <=> Sarcosine. Reaction R01565 (DMGDH), as in step 2 of reaction sequence 74.
(3) Sarcosine <=> Glycine. Sarcosine + H2O + Oxygen <=> Glycine + Formaldehyde + Hydrogen peroxide (R00610, EC 1.5.3.1). Catalysed by sarcosine oxidase / L-pipecolate oxidase: PIPOX (101233715).
(4) Glycine <=> L-Serine. Reaction R00945 (SHMT1, SHMT2), as in step 1 of reaction sequence 36.
(5) L-Serine <=> Pyruvate. L-Serine <=> Pyruvate + Ammonia (R00220, EC 4.3.1.17, 4.3.1.19). Catalysed by threonine dehydratase: SRRL (100227087); L-serine/L-threonine ammonia-lyase: SDSL (115497373).

Reaction sequence 99 (genes listed for only part of it)
(1) 1D-myo-Inositol 1,3,4,5-tetrakisphosphate <=> 1D-myo-Inositol 1,3,4-trisphosphate. 1D-myo-Inositol 1,3,4,5-tetrakisphosphate + H2O <=> 1D-myo-Inositol 1,3,4-trisphosphate + Orthophosphate (R03430, EC 3.1.3.56). Catalysed by inositol polyphosphate 5-phosphatase INPP5A: INPP5A (100218210); inositol polyphosphate 5-phosphatase INPP5J/K: INPP5K (100231908).
(2) 1D-myo-Inositol 1,3,4-trisphosphate <=> D-myo-Inositol 3,4-bisphosphate. Reaction R03427. No gene is listed for this step.
(3) D-myo-Inositol 3,4-bisphosphate <=> 1D-myo-Inositol 3-phosphate. D-myo-Inositol 3,4-bisphosphate + H2O <=> 1D-myo-Inositol 3-phosphate + Orthophosphate (R04372, EC 3.1.3.66). Catalysed by inositol polyphosphate-4-phosphatase: INPP4B (100224898), INPP4A (100225656).
(4) 1D-myo-Inositol 3-phosphate <=> myo-Inositol. 1D-myo-Inositol 3-phosphate + H2O <=> myo-Inositol + Orthophosphate (R01187, EC 3.1.3.25). Catalysed by myo-inositol-1(or 4)-monophosphatase: IMPA1 (100224016), IMPA2 (100224967).

Reaction sequence 100 (genes listed for only part of it)
(1) [Protein]-L-serine <=> (Xyl)1 (Ser)1. UDP-D-xylose + [Protein]-L-serine <=> UDP + G00154 (R05925, EC 2.4.2.26). Catalysed by protein xylosyltransferase: XYLT2 (100223613), XYLT1 (100228294).
(2) (Xyl)1 (Ser)1 <=> (Gal)1 (Xyl)1 (Ser)1. UDP-D-galactose + G00154 <=> UDP + G00155 (R05926, EC 2.4.1.133). Catalysed by xylosylprotein 4-beta-galactosyltransferase: B4GALT7 (100217536).
(3) (Gal)1 (Xyl)1 (Ser)1 <=> (Gal)2 (Xyl)1 (Ser)1. UDP-D-galactose + G00155 <=> UDP + G00156 (R05927, EC 2.4.1.134). Catalysed by galactosylxylosylprotein 3-beta-galactosyltransferase: B3GALT6 (100225099).
(4) (Gal)2 (Xyl)1 (Ser)1 <=> (Gal)2 (GlcA)1 (Xyl)1 (Ser)1. Reaction R05928. No gene is listed for this step.

Reaction sequence 101
(1) (Gal)2 (GlcA)1 (Xyl)1 (Ser)1 <=> (Gal)2 (GlcA)1 (GlcNAc)1 (Xyl)1 (Ser)1. UDP-N-acetyl-D-glucosamine + G00157 <=> UDP + G00162 (R05930, EC 2.4.1.223). Catalysed by alpha-1,4-N-acetylglucosaminyltransferase EXTL2: EXTL2 (100232258); alpha-1,4-N-acetylglucosaminyltransferase EXTL3: EXTL3 (100228076).
(2) (Gal)2 (GlcA)1 (GlcNAc)1 (Xyl)1 (Ser)1 <=> (Gal)2 (GlcA)2 (GlcNAc)1 (Xyl)1 (Ser)1. UDP-D-glucuronate + G00162 <=> UDP + G00163 (R05935, EC 2.4.1.225). Catalysed by glucuronyl/N-acetylglucosaminyl transferase EXT1: EXT1 (100227900), EXTL1 (115498288); glucuronyl/N-acetylglucosaminyl transferase EXT2: EXT2 (100231605).
(3) (Gal)2 (GlcA)2 (GlcNAc)1 (Xyl)1 (Ser)1 <=> (Gal)2 (GlcA)2 (GlcNAc)2 (Xyl)1 (Ser)1. UDP-N-acetyl-D-glucosamine + G00163 <=> UDP + G00164 (R05936, EC 2.4.1.224). Catalysed by alpha-1,4-N-acetylglucosaminyltransferase EXTL3: EXTL3.

Reaction sequence 102 (genes listed for only part of it)
(1) Progesterone <=> 11-Deoxycorticosterone. Progesterone + [Reduced NADPH---hemoprotein reductase] + Oxygen <=> 11-Deoxycorticosterone + [Oxidized NADPH---hemoprotein reductase] + H2O (R02213, EC 1.14.14.16). Catalysed by steroid 21-monooxygenase: 116807644.
(2) 11-Deoxycorticosterone <=> Corticosterone. 11-Deoxycorticosterone + 2 Reduced ferredoxin + Oxygen + 2 H+ <=> Corticosterone + 2 Oxidized ferredoxin + H2O (R03851, EC 1.14.15.4). Catalysed by steroid 11beta-monooxygenase: 116807520.
(3) Corticosterone <=> 18-Hydroxycorticosterone. Reaction R03262. No gene is listed for this step.
(4) 18-Hydroxycorticosterone <=> Aldosterone. Reaction R03263. No gene is listed for this step.

Reaction sequence 103 (genes listed for only part of it)
(1) Cholic acid <=> Choloyl-CoA. Reaction R02794. No gene is listed for this step.
(2) Choloyl-CoA <=> Taurocholate. Choloyl-CoA + Taurine <=> CoA + Taurocholate (R03720, EC 2.3.1.65). Catalysed by bile acid-CoA:amino acid N-acyltransferase: 115495423.
(3) From the product of step 1: Choloyl-CoA <=> Glycocholate. Choloyl-CoA + Glycine <=> CoA + Glycocholate (R03718, EC 2.3.1.65). Catalysed by bile acid-CoA:amino acid N-acyltransferase: 115495423.

Reaction sequence 104 (genes listed for only part of it)
(1) N-Acylsphingosine <=> Galactosylceramide. UDP-alpha-D-galactose + N-Acylsphingosine <=> UDP + Galactosylceramide (R01500, EC 2.4.1.47). Catalysed by ceramide galactosyltransferase: 100228968, UGT8 (100231902).
(2) Galactosylceramide <=> Sulfatide. Reaction R04017. No gene is listed for this step.
(3) New starting compound: 1-Alkyl-2-acylglycerol <=> Galactosyl-1-alkyl-2-acylglycerol. 1-Alkyl-2-acylglycerol + UDP-alpha-D-galactose <=> Galactosyl-1-alkyl-2-acylglycerol + UDP (R10804, EC 2.4.1.47). Catalysed by ceramide galactosyltransferase: 100228968, UGT8.
(4) Galactosyl-1-alkyl-2-acylglycerol <=> Seminolipid. Reaction R10805. No gene is listed for this step.

Reaction sequence 105 (genes listed for only part of it)
(1) Phosphatidate <=> CDP-diacylglycerol. CTP + Phosphatidate <=> Diphosphate + CDP-diacylglycerol (R01799, EC 2.7.7.41). Catalysed by phosphatidate cytidylyltransferase: CDS1 (100224838), CDS2 (115498144).
(2) CDP-diacylglycerol <=> Phosphatidylserine. Reaction R01800. No gene is listed for this step.
(3) Phosphatidylserine <=> Phosphatidylethanolamine. Phosphatidylserine <=> Phosphatidylethanolamine + CO2 (R02055, EC 4.1.1.65). Catalysed by phosphatidylserine decarboxylase: PISD (100224700).

Further reactions
* Obtusifoliol <=> 4alpha-Methyl-5alpha-ergosta-8,14,24(28)-trien-3beta-ol. Obtusifoliol + 3 [Reduced NADPH---hemoprotein reductase] + 3 Oxygen <=> 4alpha-Methyl-5alpha-ergosta-8,14,24(28)-trien-3beta-ol + Formate + 3 [Oxidized NADPH---hemoprotein reductase] + 4 H2O (R05731, EC 1.14.14.154). Catalysed by sterol 14alpha-demethylase: CYP51A1.
* Delta7-Avenasterol <=> 5-Dehydroavenasterol. Delta7-Avenasterol + 2 Ferrocytochrome b5 + Oxygen + 2 H+ <=> 5-Dehydroavenasterol + 2 Ferricytochrome b5 + 2 H2O (R07486, EC 1.14.19.20). Catalysed by Delta7-sterol 5-desaturase: SC5D.
* 5-Dehydroavenasterol <=> Isofucosterol (R07487, EC 1.3.1.21). Catalysed by 7-dehydrocholesterol reductase: DHCR7.
* Isofucosterol <=> beta-Sitosterol. Isofucosterol + NADPH + H+ <=> beta-Sitosterol + NADP+ (R07488, EC 1.3.1.-). Catalysed by Delta24-sterol reductase: DHCR24.
* Episterol <=> 5-Dehydroepisterol. Episterol + 2 Ferrocytochrome b5 + Oxygen + 2 H+ <=> 5-Dehydroepisterol + 2 Ferricytochrome b5 + 2 H2O (R07491, EC 1.14.19.20). Catalysed by Delta7-sterol 5-desaturase: SC5D.
* 5-Dehydroepisterol <=> 24-Methylenecholesterol (R07492, EC 1.3.1.21). Catalysed by 7-dehydrocholesterol reductase: DHCR7.
* 24-Methylenecholesterol <=> Campesterol. 24-Methylenecholesterol + NADPH + H+ <=> Campesterol + NADP+ (R07493, EC 1.3.1.-). Catalysed by Delta24-sterol reductase: DHCR24.
* (3S)-Citramalyl-CoA <=> Acetyl-CoA + Pyruvate (R00237, EC 4.1.3.25). Catalysed by (S)-citramalyl-CoA lyase: CLYBL (100190216).
* OPC8-CoA <=> trans-2-Enoyl-OPC8-CoA. OPC8-CoA + FAD <=> trans-2-Enoyl-OPC8-CoA + FADH2 (R07888, EC 1.3.3.6). Catalysed by acyl-CoA oxidase: ACOX3, ACOX1.
* 3-Oxo-OPC8-CoA <=> OPC6-CoA. OPC6-CoA + Acetyl-CoA <=> CoA + 3-Oxo-OPC8-CoA (R07891, EC 2.3.1.16). Catalysed by acetyl-CoA acyltransferase 1: ACAA1.
* OPC6-CoA <=> trans-2-Enoyl-OPC6-CoA. OPC6-CoA + FAD <=> trans-2-Enoyl-OPC6-CoA + FADH2 (R07892, EC 1.3.3.6). Catalysed by acyl-CoA oxidase: ACOX3, ACOX1.
* 3-Oxo-OPC6-CoA <=> OPC4-CoA. OPC4-CoA + Acetyl-CoA <=> CoA + 3-Oxo-OPC6-CoA (R07895, EC 2.3.1.16). Catalysed by acetyl-CoA acyltransferase 1: ACAA1.
* OPC4-CoA <=> trans-2-Enoyl-OPC4-CoA. OPC4-CoA + FAD <=> trans-2-Enoyl-OPC4-CoA + FADH2 (R07896, EC 1.3.3.6). Catalysed by acyl-CoA oxidase: ACOX3, ACOX1.
* 3-Oxo-OPC4-CoA <=> (+)-7-Isojasmonic acid CoA. (+)-7-Isojasmonic acid CoA + Acetyl-CoA <=> CoA + 3-Oxo-OPC4-CoA (R07899, EC 2.3.1.16). Catalysed by acetyl-CoA acyltransferase 1: ACAA1.
* Pyruvate <=> Oxaloacetate. ATP + Pyruvate + HCO3- <=> ADP + Orthophosphate + Oxaloacetate (R00344, EC 6.4.1.1). Catalysed by pyruvate carboxylase: PC (115491983).
* Citrate <=> Acetyl-CoA. ATP + Citrate + CoA <=> ADP + Orthophosphate + Acetyl-CoA + Oxaloacetate (R00352, EC 2.3.3.8). Catalysed by ATP citrate (pro-S)-lyase: ACLY (100221719).
* (2S)-Ethylmalonyl-CoA <=> (2R)-Ethylmalonyl-CoA (R09979, EC 5.1.99.1). Catalysed by methylmalonyl-CoA/ethylmalonyl-CoA epimerase: MCEE.
* 2-Oxoglutarate <=> L-Glutamate. L-Glutamate + NADP+ + H2O <=> 2-Oxoglutarate + Ammonia + NADPH + H+ (R00248, EC 1.4.1.3). Catalysed by glutamate dehydrogenase (NAD(P)+): GLUD1 (100222270).
* D-Erythrose 4-phosphate + Glycerone phosphate <=> Sedoheptulose 1,7-bisphosphate. Sedoheptulose 1,7-bisphosphate <=> Glycerone phosphate + D-Erythrose 4-phosphate (R01829, EC 4.1.2.13). Catalysed by fructose-bisphosphate aldolase, class I: ALDOB, ALDOC.
* 3-Methyl-2-oxobutanoic acid <=> L-Valine. L-Valine + 2-Oxoglutarate <=> 3-Methyl-2-oxobutanoic acid + L-Glutamate (R01214, EC 2.6.1.42). Catalysed by branched-chain amino acid aminotransferase: BCAT1.
* (S)-3-Methyl-2-oxopentanoic acid <=> L-Isoleucine. L-Isoleucine + 2-Oxoglutarate <=> (S)-3-Methyl-2-oxopentanoic acid + L-Glutamate (R02199, EC 2.6.1.42). Catalysed by branched-chain amino acid aminotransferase: BCAT1.
* L-Glutamate <=> L-Glutamyl-tRNA(Glu). tRNA(Glu) + L-Glutamate + ATP <=> L-Glutamyl-tRNA(Glu) + Diphosphate + AMP (R05578, EC 6.1.1.17). Catalysed by glutamyl-tRNA synthetase: EARS2 (100230202); bifunctional glutamyl/prolyl-tRNA synthetase: EPRS1 (100218061).
* Malonyl-[acp] methyl ester <=> 3-Ketoglutaryl-[acp] methyl ester. Malonyl-[acp] methyl ester + Malonyl-[acyl-carrier protein] <=> 3-Ketoglutaryl-[acp] methyl ester + CO2 + Acyl-carrier protein (R10115, EC 2.3.1.179). Catalysed by 3-oxoacyl-[acyl-carrier-protein] synthase II: OXSM.
* Glutaryl-[acp] methyl ester <=> 3-Ketopimeloyl-[acp] methyl ester. Glutaryl-[acp] methyl ester + Malonyl-[acyl-carrier protein] <=> 3-Ketopimeloyl-[acp] methyl ester + CO2 + Acyl-carrier protein (R10119, EC 2.3.1.179). Catalysed by 3-oxoacyl-[acyl-carrier-protein] synthase II: OXSM.
* alpha-D-Sedoheptulopyranose 7-phosphate <=> 2-epi-5-epi-Valiolone. alpha-D-Sedoheptulopyranose 7-phosphate <=> 2-epi-5-epi-Valiolone + Orthophosphate (R10937, EC 4.2.3.152). Catalysed by 2-epi-5-epi-valiolone synthase: 100223651.
* Dodecanoyl-[acyl-carrier protein] <=> Dodecanoic acid. Dodecanoyl-[acyl-carrier protein] + H2O <=> Acyl-carrier protein + Dodecanoic acid (R04014, EC 3.1.2.21). Catalysed by medium-chain acyl-[acyl-carrier-protein] hydrolase: OLAH (100224799).
* Uridine <=> alpha-D-Ribose 1-phosphate. Uridine + Orthophosphate <=> Uracil + alpha-D-Ribose 1-phosphate (R01876, EC 2.4.2.3). Catalysed by uridine phosphorylase: UPP1 (100224766), UPP2 (100227727).
* Riboflavin <=> FMN. ATP + Riboflavin <=> ADP + FMN (R00549, EC 2.7.1.26). Catalysed by riboflavin kinase: RFK (100222512).
* FMN <=> FAD. ATP + FMN <=> Diphosphate + FAD (R00161, EC 2.7.7.2). Catalysed by FAD synthetase: FLAD1 (100226988).
* L-Cystathionine <=> L-Homocysteine. L-Cystathionine + H2O <=> L-Homocysteine + Ammonia + Pyruvate (R01286, EC 4.4.1.13). Catalysed by kynurenine---oxoglutarate transaminase / cysteine-S-conjugate beta-lyase / glutamine---phenylpyruvate transaminase: KYAT3 (100223564), KYAT1 (100226378).
* L-Homocysteine <=> L-Methionine. 5-Methyltetrahydrofolate + L-Homocysteine <=> Tetrahydrofolate + L-Methionine (R00946, EC 2.1.1.13). Catalysed by 5-methyltetrahydrofolate--homocysteine methyltransferase: MTR (100230827).
* Cob(II)yrinate a,c diamide <=> Adenosyl cobyrinate a,c diamide. 2 ATP + 2 Cob(II)yrinate a,c diamide + [Reduced NADPH---hemoprotein reductase] <=> 2 Triphosphate + 2 Adenosyl cobyrinate a,c diamide + [Oxidized NADPH---hemoprotein reductase] (R12184, EC 2.5.1.17). Catalysed by cob(I)alamin adenosyltransferase: MMAB (100190292).
* 5-Carboxy-2-pentenoyl-CoA <=> (3S)-3-Hydroxyadipyl-CoA. 5-Carboxy-2-pentenoyl-CoA + H2O <=> (3S)-3-Hydroxyadipyl-CoA (R06942, EC 4.2.1.17). Catalysed by enoyl-CoA hydratase: ECHS1; enoyl-CoA hydratase / 3-hydroxyacyl-CoA dehydrogenase / 3,2-trans-enoyl-CoA isomerase: EHHADH.
* (3S)-3-Hydroxyadipyl-CoA <=> 3-Oxoadipyl-CoA. (3S)-3-Hydroxyadipyl-CoA + NAD+ <=> 3-Oxoadipyl-CoA + NADH + H+ (R06941, EC 1.1.1.35). Catalysed by 3-hydroxyacyl-CoA dehydrogenase: HADH; enoyl-CoA hydratase / 3-hydroxyacyl-CoA dehydrogenase / 3,2-trans-enoyl-CoA isomerase: EHHADH.
* Coproporphyrinogen III <=> Coproporphyrin III. Coproporphyrinogen III + 3 Oxygen <=> Coproporphyrin III + 3 Hydrogen peroxide (R04178, EC 1.3.3.15). Catalysed by protoporphyrinogen/coproporphyrinogen III oxidase: PPOX.
* D-Fructose 6-phosphate <=> D-Mannose 6-phosphate. D-Mannose 6-phosphate <=> D-Fructose 6-phosphate (R00772, EC 5.3.1.8). Catalysed by mannose-6-phosphate isomerase: MPI (115496604).
* Oxaloacetate <=> L-Aspartate. L-Aspartate + 2-Oxoglutarate <=> Oxaloacetate + L-Glutamate (R00355, EC 2.6.1.1). Catalysed by aspartate aminotransferase, cytoplasmic: GOT1; aspartate aminotransferase, mitochondrial: GOT2.
* Pyruvate <=> L-Alanine. L-Alanine + 2-Oxoglutarate <=> Pyruvate + L-Glutamate (R00258, EC 2.6.1.2). Catalysed by alanine transaminase: GPT2 (100225697).
* Pantetheine 4'-phosphate <=> Dephospho-CoA. ATP + Pantetheine 4'-phosphate <=> Diphosphate + Dephospho-CoA (R03035, EC 2.7.7.3). Catalysed by phosphopantetheine adenylyltransferase / dephospho-CoA kinase: COASY (101233652).
* 7,8-Dihydroneopterin 3'-triphosphate <=> 6-Carboxy-5,6,7,8-tetrahydropterin. 7,8-Dihydroneopterin 3'-triphosphate + H2O <=> 6-Carboxy-5,6,7,8-tetrahydropterin + Acetaldehyde + Triphosphate (R09959, EC 4.1.2.50). Catalysed by 6-pyruvoyltetrahydropterin/6-carboxytetrahydropterin synthase: PTS.
* Acetate <=> Acetyl-CoA. ATP + Acetate + CoA <=> AMP + Diphosphate + Acetyl-CoA (R00235, EC 6.2.1.1). Catalysed by acetyl-CoA synthetase: ACSS2 (100224916), ACSS1 (100229569).
* 2-Oxo-3-hydroxy-4-phosphobutanoate <=> O-Phospho-4-hydroxy-L-threonine. O-Phospho-4-hydroxy-L-threonine + 2-Oxoglutarate <=> 2-Oxo-3-hydroxy-4-phosphobutanoate + L-Glutamate (R05085, EC 2.6.1.52). Catalysed by phosphoserine aminotransferase: PSAT1.
* Pyridoxine phosphate <=> Pyridoxal phosphate. Pyridoxine phosphate + Oxygen <=> Hydrogen peroxide + Pyridoxal phosphate (R00278, EC 1.4.3.5). Catalysed by pyridoxamine 5'-phosphate oxidase: PNPO (115490711).
* Thiamin monophosphate <=> Thiamine. Thiamin monophosphate + H2O <=> Thiamine + Orthophosphate (R02135, EC 3.1.3.1, 3.1.3.2). Catalysed by alkaline phosphatase: 100219277, 100228856, 100231768, ALPL; low molecular weight phosphotyrosine protein phosphatase: ACP1 (100222016).
* Thiamine <=> Thiamin diphosphate. ATP + Thiamine <=> AMP + Thiamin diphosphate (R00619, EC 2.7.6.2). Catalysed by thiamine pyrophosphokinase: TPK1 (100220081).
* L-Tryptophan <=> Tryptamine. L-Tryptophan <=> Tryptamine + CO2 (R00685, EC 4.1.1.105, 4.1.1.28). Catalysed by aromatic-L-amino-acid/L-tryptophan decarboxylase: DDC.
* 2-trans,6-trans-Farnesal <=> Farnesoic acid. 2-trans,6-trans-Farnesal + NAD+ + H2O <=> Farnesoic acid + NADH + H+ (R08146, EC 1.2.1.3). Catalysed by aldehyde dehydrogenase (NAD+): ALDH2.
* Urate <=> 5-Hydroxyisourate. Urate + Oxygen + H2O <=> 5-Hydroxyisourate + Hydrogen peroxide (R02106, EC 1.7.3.3). Catalysed by urate oxidase: 100189932.
* 5-Hydroxyisourate <=> 5-Hydroxy-2-oxo-4-ureido-2,5-dihydro-1H-imidazole-5-carboxylate. 5-Hydroxyisourate + H2O <=> 5-Hydroxy-2-oxo-4-ureido-2,5-dihydro-1H-imidazole-5-carboxylate (R06601, EC 3.5.2.17). Catalysed by 5-hydroxyisourate hydrolase: 115496849.
* L-Threonine <=> 2-Oxobutanoate. L-Threonine <=> 2-Oxobutanoate + Ammonia (R00996, EC 4.3.1.19). Catalysed by threonine dehydratase: SRRL; L-serine/L-threonine ammonia-lyase: SDSL.
* L-Cystathionine <=> L-Cysteine. L-Cystathionine + H2O <=> L-Cysteine + Ammonia + 2-Oxobutanoate (R01001, EC 4.4.1.1). Catalysed by cystathionine gamma-lyase: CTH (115496138).
* L-Tyrosine <=> Tyramine. L-Tyrosine <=> Tyramine + CO2 (R00736, EC 4.1.1.28). Catalysed by aromatic-L-amino-acid/L-tryptophan decarboxylase: DDC.
* Ammonia <=> L-Glutamine. ATP + L-Glutamate + Ammonia <=> ADP + Orthophosphate + L-Glutamine (R00253, EC 6.3.1.2). Catalysed by glutamine synthetase: GLUL (100229445), 115490557.
* (2R)-3-Sulfolactate <=> 3-Sulfopyruvate. (2R)-3-Sulfolactate + NAD+ <=> 3-Sulfopyruvate + NADH + H+ (R07136, EC 1.1.1.37). Catalysed by malate dehydrogenase: MDH1; malate dehydrogenase: MDH2.
* N-Acetylornithine <=> L-Ornithine. N-Acetylornithine + H2O <=> Acetate + L-Ornithine (R00669, EC 3.5.1.14). Catalysed by aminoacylase: ACY1 (100219242).
* L-Aspartate <=> beta-Alanine. L-Aspartate <=> beta-Alanine + CO2 (R00489, EC 4.1.1.11, 4.1.1.15). Catalysed by glutamate decarboxylase: GAD1, GAD2; sulfinoalanine decarboxylase / aspartate 1-decarboxylase: GADL1 (100217740), CSAD (100231277).
* Pantothenate <=> D-4'-Phosphopantothenate. ATP + Pantothenate <=> ADP + D-4'-Phosphopantothenate (R03018, EC 2.7.1.33). Catalysed by type II pantothenate kinase: PANK1 (100220803), PANK2 (100226291), PANK3 (100226807).
* D-4'-Phosphopantothenate <=> (R)-4'-Phosphopantothenoyl-L-cysteine. ATP + D-4'-Phosphopantothenate + L-Cysteine <=> AMP + Diphosphate + (R)-4'-Phosphopantothenoyl-L-cysteine (R04230, EC 6.3.2.51). Catalysed by phosphopantothenate---cysteine ligase (ATP): PPCS (100190089).
* Dephospho-CoA <=> CoA. ATP + Dephospho-CoA <=> ADP + CoA (R00130, EC 2.7.1.24). Catalysed by phosphopantetheine adenylyltransferase / dephospho-CoA kinase: COASY.
* Acetoacetate <=> (R)-3-Hydroxybutanoate. (R)-3-Hydroxybutanoate + NAD+ <=> Acetoacetate + NADH + H+ (R01361, EC 1.1.1.30). Catalysed by 3-hydroxybutyrate dehydrogenase: BDH1 (100225954), 100232689.
* Spermine <=> 3-Aminopropanal. Spermine + Oxygen + H2O <=> Spermidine + 3-Aminopropanal + Hydrogen peroxide (R09076, EC 1.5.3.16). Catalysed by spermine oxidase: SMOX (100232049).
* 3-Aminopropanal <=> beta-Alanine. 3-Aminopropanal + NAD+ + H2O <=> beta-Alanine + NADH + H+ (R00904, EC 1.2.1.3, 1.2.1.5). Catalysed by aldehyde dehydrogenase (NAD+): ALDH2; aldehyde dehydrogenase (NAD(P)+): 100232483; aldehyde dehydrogenase family 9 member A1: ALDH9A1; aldehyde dehydrogenase family 7 member A1: ALDH7A1.
* dTDP-glucose <=> dTDP-4-oxo-6-deoxy-D-glucose. dTDP-glucose <=> dTDP-4-oxo-6-deoxy-D-glucose + H2O (R06513, EC 4.2.1.46). Catalysed by dTDP-glucose 4,6-dehydratase: TGDS (100220800).
* N-Acetyl-alpha-D-galactosamine 1-phosphate <=> UDP-N-acetyl-D-galactosamine. UTP + N-Acetyl-alpha-D-galactosamine 1-phosphate <=> Diphosphate + UDP-N-acetyl-D-galactosamine (R10183, EC 2.7.7.83). Catalysed by UDP-N-acetylglucosamine/UDP-N-acetylgalactosamine diphosphorylase: UAP1L1, UAP1.
* Glycerone <=> Glycerone phosphate. ATP + Glycerone <=> ADP + Glycerone phosphate (R01011, EC 2.7.1.29). Catalysed by triose/dihydroxyacetone kinase / FAD-AMP lyase (cyclizing): TKFC (100225815).
* L-Arginine <=> Agmatine. L-Arginine <=> Agmatine + CO2 (R00566, EC 4.1.1.19). Catalysed by arginine decarboxylase: AZIN2 (100221805).
* (S)-Malate <=> Pyruvate + CO2. (S)-Malate + NADP+ <=> Pyruvate + CO2 + NADPH + H+ (R00216, EC 1.1.1.40). Catalysed by malate dehydrogenase (oxaloacetate-decarboxylating)(NADP+): ME1 (100219269), ME3 (100228758).
* Sulfate <=> Adenylyl sulfate. ATP + Sulfate <=> Diphosphate + Adenylyl sulfate (R00529, EC 2.7.7.4). Catalysed by 3'-phosphoadenosine 5'-phosphosulfate synthase: PAPSS1 (100221614), PAPSS2 (100230837).
* Adenylyl sulfate <=> 3'-Phosphoadenylyl sulfate. ATP + Adenylyl sulfate <=> ADP + 3'-Phosphoadenylyl sulfate (R00509, EC 2.7.1.25). Catalysed by 3'-phosphoadenosine 5'-phosphosulfate synthase: PAPSS1, PAPSS2.
* 2,5-Dioxopentanoate <=> 2-Oxoglutarate. 2,5-Dioxopentanoate + NADP+ + H2O <=> 2-Oxoglutarate + NADPH + H+ (R00264, EC 1.2.1.3). Catalysed by aldehyde dehydrogenase (NAD+): ALDH2.
* Phenylpyruvate <=> L-Phenylalanine. L-Phenylalanine + 2-Oxoglutarate <=> Phenylpyruvate + L-Glutamate (R00694, EC 2.6.1.1, 2.6.1.5). Catalysed by tyrosine aminotransferase: TAT; aspartate aminotransferase, cytoplasmic: GOT1; aspartate aminotransferase, mitochondrial: GOT2.
* Vitamin D3 <=> Calcidiol. Calcidiol + [Oxidized NADPH---hemoprotein reductase] + H2O <=> Vitamin D3 + [Reduced NADPH---hemoprotein reductase] + Oxygen (R03611, EC 1.14.14.24). Catalysed by vitamin D 25-hydroxylase: CYP2R1 (100229624).
* alpha-D-Glucose 6-phosphate <=> D-Glucose 1-phosphate. D-Glucose 1-phosphate <=> alpha-D-Glucose 6-phosphate (R00959, EC 5.4.2.2). Catalysed by phosphoglucomutase: PGM1; phosphoglucomutase / phosphopentomutase: PGM2 (100221811).
* L-Glutamate 5-semialdehyde <=> L-Glutamate. L-Glutamate 5-semialdehyde + NADP+ + H2O <=> L-Glutamate + NADPH + H+ (R13148, EC 1.2.1.88). Catalysed by 1-pyrroline-5-carboxylate dehydrogenase: ALDH4A1 (105758761).
* D-Mannose 6-phosphate <=> 3-Deoxy-D-glycero-D-galacto-non-2-ulopyranosonate 9-phosphate. Phosphoenolpyruvate + D-Mannose 6-phosphate + H2O <=> 3-Deoxy-D-glycero-D-galacto-non-2-ulopyranosonate 9-phosphate + Orthophosphate (R11439, EC 2.5.1.132). Catalysed by sialic acid synthase: NANS.
* 3-Deoxy-D-glycero-D-galacto-non-2-ulopyranosonate <=> CMP-3-deoxy-D-glycero-D-galacto-non-2-ulopyranosonate. CTP + 3-Deoxy-D-glycero-D-galacto-non-2-ulopyranosonate <=> Diphosphate + CMP-3-deoxy-D-glycero-D-galacto-non-2-ulopyranosonate (R11441, EC 2.7.7.92). Catalysed by N-acylneuraminate/3-deoxy-D-glycero-D-galacto-nononate cytidylyltransferase: CMAS.
* UDP-glucuronate <=> UDP-D-xylose. UDP-glucuronate <=> UDP-D-xylose + CO2 (R01384, EC 4.1.1.35). Catalysed by UDP-glucuronate decarboxylase: UXS1 (100228578).
* myo-Inositol <=> D-Glucuronate. myo-Inositol + Oxygen <=> D-Glucuronate + H2O (R01184, EC 1.13.99.1). Catalysed by inositol oxygenase: MIOX (115492583).
* N-Acetyl-D-glucosamine <=> N-Acetyl-D-glucosamine 6-phosphate. ATP + N-Acetyl-D-glucosamine <=> ADP + N-Acetyl-D-glucosamine 6-phosphate (R01201, EC 2.7.1.59). Catalysed by N-acetylglucosamine kinase: NAGK (115494846).
* O-Acetyl-L-serine + Hydrogen sulfide <=> L-Cysteine. O-Acetyl-L-serine + Hydrogen sulfide <=> L-Cysteine + Acetate (R00897, EC 2.5.1.47). Catalysed by cysteine synthase: 116808955.
* L-Ornithine <=> Putrescine. L-Ornithine <=> Putrescine + CO2 (R00670, EC 4.1.1.17). Catalysed by ornithine decarboxylase: ODC1 (100229742).
* Lc3Cer <=> Paragloboside. UDP-D-galactose + Lc3Cer <=> UDP + Paragloboside (R05977, EC 2.4.1.275, 2.4.1.-). Catalysed by beta-1,4-galactosyltransferase 1: B4GALT1; beta-1,4-galactosyltransferase 2: B4GALT2; beta-1,4-galactosyltransferase 3: 100219809, B4GALT3; beta-1,4-galactosyltransferase 4: B4GALT4 (100230291).
* Hexadecanoic acid <=> Palmitoyl-CoA. ATP + Hexadecanoic acid + CoA <=> AMP + Palmitoyl-CoA + Diphosphate (R01280, EC 6.2.1.3). Catalysed by long-chain-fatty-acid---CoA ligase: ACSL5 (100217956), ACSL3 (100227254), ACSL1 (100228952), ACSL4 (100229322), ACSL6 (100229545); long-chain-fatty-acid---CoA ligase: ACSBG1 (100218360), ACSBG2 (100222373).
* Ubiquinone + NADH + H+ => Ubiquinol + NAD+. Ubiquinone + NADH + H+ + 4 H+ <=> Ubiquinol + NAD+ + 4 H+ (R11945, EC 7.1.1.2). Catalysed by NADH-ubiquinone oxidoreductase chain 1: ND1 (3950790); NADH-ubiquinone oxidoreductase chain 2: ND2 (3950791); NADH-ubiquinone oxidoreductase chain 3: ND3 (3950797); NADH-ubiquinone oxidoreductase chain 4: ND4 (3950799); NADH-ubiquinone oxidoreductase chain 4L: ND4L (3950798); NADH-ubiquinone oxidoreductase chain 5: ND5 (3950800); NADH-ubiquinone oxidoreductase chain 6: ND6 (3950802); NADH dehydrogenase (ubiquinone) Fe-S protein 1: NDUFS1 (100220458); NADH dehydrogenase (ubiquinone) Fe-S protein 2: NDUFS2 (115498390); NADH dehydrogenase (ubiquinone) Fe-S protein 3: NDUFS3 (100228726); NADH dehydrogenase (ubiquinone) Fe-S protein 7: NDUFS7 (100190425); NADH dehydrogenase (ubiquinone) Fe-S protein 8: NDUFS8 (100222863); NADH dehydrogenase (ubiquinone) flavoprotein 1: NDUFV1 (100220058); NADH dehydrogenase (ubiquinone) flavoprotein 2: NDUFV2 (100190350).
* Ubiquinone + Succinate <=> Ubiquinol + Fumarate (R13223, EC 1.3.5.1). Catalysed by succinate dehydrogenase (ubiquinone) flavoprotein subunit: SDHA; succinate dehydrogenase (ubiquinone) iron-sulfur subunit: SDHB.
* D-Ribose 5-phosphate <=> 5-Phospho-alpha-D-ribose 1-diphosphate. ATP + D-Ribose 5-phosphate <=> AMP + 5-Phospho-alpha-D-ribose 1-diphosphate (R01049, EC 2.7.6.1). Catalysed by ribose-phosphate pyrophosphokinase: PRPS1 (100228162), PRPS2 (100228882).
* (Glc)3 (GlcNAc)2 (Man)9 (PP-Dol)1 + Protein asparagine <=> Dolichyl diphosphate + (Glc)3 (GlcNAc)2 (Man)9 (Asn)1. Protein asparagine + G00008 <=> Dolichyl diphosphate + G00009 (R05976, EC 2.4.99.18). Catalysed by dolichyl-diphosphooligosaccharide---protein glycosyltransferase subunit 4: OST4 (100190365); dolichyl-diphosphooligosaccharide---protein glycosyltransferase: STT3B (100225468), STT3A (100230089); dolichyl-diphosphooligosaccharide---protein glycosyltransferase subunit 1 (ribophorin I): RPN1 (100230761); dolichyl-diphosphooligosaccharide---protein glycosyltransferase subunit 2 (ribophorin II): RPN2 (100221023); dolichyl-diphosphooligosaccharide---protein glycosyltransferase subunit DAD1/OST2: DAD1 (100190043); dolichyl-diphosphooligosaccharide---protein glycosyltransferase subunit DDOST/WBP1: DDOST (100232145).
* ADP + Orthophosphate <=> ATP + H2O. ATP + H2O <=> ADP + Orthophosphate (R00086, EC 3.6.1.15, 3.6.1.5, 3.6.1.-). Catalysed by adenosinetriphosphatase: ENTPD2 (100227326); apyrase: ENTPD3 (100221575), ENTPD1 (100226299), 100229162, 105760940, ENTPD8 (115497587); nucleoside-triphosphatase: NTPCR (100190207).
* Malonyl-[acyl-carrier protein] + Hexadecanoyl-[acp] <=> 3-Oxostearoyl-[acp]. Hexadecanoyl-[acp] + Malonyl-[acyl-carrier protein] <=> 3-Oxostearoyl-[acp] + Acyl-carrier protein + CO2 (R07762, EC 2.3.1.179, 2.3.1.199). Catalysed by 3-oxoacyl-[acyl-carrier-protein] synthase II: OXSM; elongation of very long chain fatty acids protein 6: ELOVL6 (100231220).
* Octanoyl-[acp] <=> Octanoic acid. Octanoyl-[acp] + H2O <=> Acyl-carrier protein + Octanoic acid (R08157, EC 3.1.2.21). Catalysed by medium-chain acyl-[acyl-carrier-protein] hydrolase: OLAH.
* Decanoyl-[acp] <=> Decanoic acid. Decanoyl-[acp] + H2O <=> Acyl-carrier protein + Decanoic acid (R08158, EC 3.1.2.21). Catalysed by medium-chain acyl-[acyl-carrier-protein] hydrolase: OLAH.
* Tetradecanoyl-[acp] <=> Tetradecanoic acid. Tetradecanoyl-[acp] + H2O <=> Acyl-carrier protein + Tetradecanoic acid (R08159, EC 3.1.2.14). Catalysed by fatty acid synthase, animal type: FASN.
* Hexadecanoyl-[acp] <=> Hexadecanoic acid. Hexadecanoyl-[acp] + H2O <=> Acyl-carrier protein + Hexadecanoic acid (R01706, EC 2.3.1.85). Catalysed by fatty acid synthase, animal type: FASN.
* Hexadecanoic acid <=> Palmitoyl-CoA. Palmitoyl-CoA + H2O <=> CoA + Hexadecanoic acid (R01274, EC 3.1.2.2, 3.1.2.22). Catalysed by palmitoyl-protein thioesterase: PPT1 (100190233); acyl-coenzyme A thioesterase 7: ACOT7 (100232141).
* Links Retinyl palmitate and Hexadecanoic acid + Retinol. Retinyl palmitate + H2O <=> Retinol + Hexadecanoic acid (R02368, EC 3.1.1.-). Catalysed by patatin-like phospholipase domain-containing protein 4: PNPLA4 (100231394).
* Retinol <=> Retinal. Retinol + NAD+ <=> Retinal + NADH + H+ (R02124, EC 1.1.1.1, 1.1.1.105). Catalysed by S-(hydroxymethyl)glutathione dehydrogenase / alcohol dehydrogenase: 100190137; retinol dehydrogenase 16: 101233006; alcohol dehydrogenase 1/7: 100218703, 100222320; all-trans-retinol dehydrogenase (NAD+): SDR16C5 (100224990), 100231724; dehydrogenase/reductase SDR family member 7C: DHRS7C (100231344).
* Retinal <=> beta-Carotene. beta-Carotene + Oxygen <=> 2 Retinal (R00032, EC 1.13.11.63). Catalysed by beta-carotene 15,15'-dioxygenase: BCO1 (100228904).
* Retinal <=> Retinoate. Retinal + NAD+ + H2O <=> Retinoate + NADH + H+ (R02123, EC 1.2.1.36). Catalysed by retinal dehydrogenase: ALDH1A1 (100223406), ALDH1A3 (100231202), ALDH1A2 (751771).
* Retinoate <=> all-trans-4-Hydroxyretinoic acid. Retinoate + [Reduced NADPH---hemoprotein reductase] + Oxygen <=> all-trans-4-Hydroxyretinoic acid + [Oxidized NADPH---hemoprotein reductase] + H2O (R08392, EC 1.14.14.1, 1.14.14.-). Catalysed by cytochrome P450 family 2 subfamily C: 100219254, 100228872; cytochrome P450 family 2 subfamily W1: CYP2W1 (100224214); cytochrome P450 family 3 subfamily A: 100223162, 100226034; cytochrome P450 family 26 subfamily A: CYP26A1 (100225627); cytochrome P450 family 26 subfamily B: CYP26B1 (100221095); cytochrome P450 family 26 subfamily C: CYP26C1 (100218943).
* Retinal <=> Retinoate. Retinal + Oxygen + H2O <=> Retinoate + Hydrogen peroxide (R02125, EC 1.2.3.1). Catalysed by aldehyde oxidase: AOX1 (100217503).
* Links Retinyl ester and 11-cis-Retinol. Retinyl ester + H2O <=> 11-cis-Retinol + Fatty acid (R08388, EC 3.1.1.64). Catalysed by retinoid isomerohydrolase / lutein isomerase: RPE65 (100219959).
* 11-cis-Retinol <=> 11-cis-Retinyl palmitate. Palmitoylphosphatidylcholine + 11-cis-Retinol <=> 11-cis-Retinyl palmitate + 2-Acyl-sn-glycero-3-phosphocholine (R08389, EC 2.3.1.135). Catalysed by phosphatidylcholine-retinol O-acyltransferase: LRAT (100224470).
* Retinol <=> Retinal. Retinol + NADP+ <=> Retinal + NADPH + H+ (R08379, EC 1.1.1.300, 1.1.1.-). Catalysed by short-chain dehydrogenase/reductase 3: DHRS3 (100221618); retinol dehydrogenase 8: 100220645, RDH8 (100222686); retinol dehydrogenase 10: RDH10 (100218279); retinol dehydrogenase 12: 100226769.

This pathway is Metabolic pathways - Taeniopygia guttata (zebra finch).
KEGG pathway tgu01100
